# Cardiolipin Biosynthesis CL(22:6(4Z,7Z,10Z,13Z,16Z,19Z)/14:0/20:3(11Z,14Z,17Z)/18:4(6Z,9Z,12Z,15Z)) (SMP0230055)

Organism: Homo sapiens
Category: Metabolite Pathway / Metabolic

## Description
Cardiolipin (CL) is an important component of the inner mitochondrial membrane where it constitutes about 20% of the total lipid composition. It is essential for the optimal function of numerous enzymes that are involved in mitochondrial energy metabolism (Wikipedia). Cardiolipin biosynthesis occurs mainly in the mitochondria, but there also exists an alternative synthesis route for CDP-diacylglycerol that takes place in the endoplasmic reticulum. This second route may supplement this pathway. All membrane-localized enzymes are coloured dark green in the image. First, dihydroxyacetone phosphate (or glycerone phosphate) from glycolysis is used by the cytosolic enzyme glycerol-3-phosphate dehydrogenase [NAD(+)] to synthesize sn-glycerol 3-phosphate. Second, the mitochondrial outer membrane enzyme glycerol-3-phosphate acyltransferase esterifies an acyl-group to the sn-1 position of sn-glycerol 3-phosphate to form 1-acyl-sn-glycerol 3-phosphate (lysophosphatidic acid or LPA). Third, the enzyme 1-acyl-sn-glycerol-3-phosphate acyltransferase converts LPA into phosphatidic acid (PA or 1,2-diacyl-sn-glycerol 3-phosphate) by esterifying an acyl-group to the sn-2 position of the glycerol backbone. PA is then transferred to the inner mitochondrial membrane to continue cardiolipin synthesis. Fourth, magnesium-dependent phosphatidate cytidylyltransferase catalyzes the conversion of PA into CDP-diacylglycerol. Fifth, CDP-diacylglycerol--glycerol-3-phosphate 3-phosphatidyltransferase synthesizes phosphatidylglycerophosphate (PGP). Sixth, phosphatidylglycerophosphatase and protein-tyrosine phosphatase dephosphorylates PGP to form phosphatidylglycerol (PG). Last, cardiolipin synthase catalyzes the synthesis of cardiolipin by transferring a phosphatidyl group from a second CDP-diacylglycerol to PG. It requires a divalent metal cation cofactor.

## References
PMID 16678169, PMID 21173190, PMID 22409430, PMID 16460752, PMID 24549054, PMID 7772607, PMID 14702039, PMID 17974005